A KEGG organism pathway
Organism: Brucella sp. JSBI001 (Prokaryotes > Bacteria > Alphaproteobacteria > Brucella)
Projected from a reference pathway through KEGG orthologs, so not all of it need apply to this organism.
Only part of this genome's gene assignments is listed here.

Reactions
(2S,4S)-4-Hydroxy-2,3,4,5-tetrahydrodipicolinate => 2,3,4,5-Tetrahydrodipicolinate. 2,3,4,5-Tetrahydrodipicolinate + NAD+ + H2O <=> (2S,4S)-4-Hydroxy-2,3,4,5-tetrahydrodipicolinate + NADH + H+ (R04198, EC 1.17.1.8). Catalysed by 4-hydroxy-tetrahydrodipicolinate reductase: dapB (LJ361_19620).
(2S,4S)-4-Hydroxy-2,3,4,5-tetrahydrodipicolinate => 2,3,4,5-Tetrahydrodipicolinate. 2,3,4,5-Tetrahydrodipicolinate + NADP+ + H2O <=> (2S,4S)-4-Hydroxy-2,3,4,5-tetrahydrodipicolinate + NADPH + H+ (R04199, EC 1.17.1.8). Catalysed by 4-hydroxy-tetrahydrodipicolinate reductase: dapB.
meso-2,6-Diaminoheptanedioate => L-Lysine. meso-2,6-Diaminoheptanedioate <=> L-Lysine + CO2 (R00451, EC 4.1.1.20). Catalysed by diaminopimelate decarboxylase: lysA (LJ361_21660).
2,3,4,5-Tetrahydrodipicolinate => N-Succinyl-2-L-amino-6-oxoheptanedioate. Succinyl-CoA + 2,3,4,5-Tetrahydrodipicolinate + H2O <=> CoA + N-Succinyl-2-L-amino-6-oxoheptanedioate (R04365, EC 2.3.1.117). Catalysed by 2,3,4,5-tetrahydropyridine-2,6-dicarboxylate N-succinyltransferase: dapD (LJ361_19495).
N-Succinyl-LL-2,6-diaminoheptanedioate => LL-2,6-Diaminoheptanedioate. N-Succinyl-LL-2,6-diaminoheptanedioate + H2O <=> Succinate + LL-2,6-Diaminoheptanedioate (R02734, EC 3.5.1.18). Catalysed by succinyl-diaminopimelate desuccinylase: dapE (LJ361_19515).
meso-2,6-Diaminoheptanedioate => UDP-N-acetylmuramoyl-L-alanyl-gamma-D-glutamyl-meso-2,6-diaminopimelate. ATP + UDP-N-acetylmuramoyl-L-alanyl-D-glutamate + meso-2,6-Diaminoheptanedioate <=> ADP + Orthophosphate + UDP-N-acetylmuramoyl-L-alanyl-gamma-D-glutamyl-meso-2,6-diaminopimelate (R02788, EC 6.3.2.13). Catalysed by UDP-N-acetylmuramoyl-L-alanyl-D-glutamate--2,6-diaminopimelate ligase: LJ361_17610.

This pathway is Lysine biosynthesis - Brucella sp. JSBI001.
KEGG pathway bruc00300
Class: Metabolism > Amino acid metabolism
